Pyrimidine metabolism in Chlamydia pneumoniae AR39
Subsystem of Chlamydophila_pneumoniae_AR39_SEED_model (yw595/SEED), a genome-scale metabolic model of Chlamydia pneumoniae AR39. It holds 9 reactions and 7 genes.
The model file names no subsystems; reactions are grouped by the subsystem or pathway that their identifiers have in BiGG, VMH, KEGG or MetaCyc, so a group may be only a fragment of its pathway.

reaction | equation | compartment | EC | gene rule | PMID
rxn06075: 2'-Deoxyuridine 5'-diphosphate:oxidized-thioredoxin | UDP + trdrd → H2O + dUDP + trdox | cytosol | 1.17.4.1 | peg.837 and peg.838 | -
rxn01517: ATP:dTMP phosphotransferase | ATP + dUMP ⇌ ADP + dUDP | cytosol | 2.7.4.4 | peg.46 | -
rxn01362: Orotidine-5'-phosphate:pyrophosphate phosphoribosyltransferase | PRPP + Orotate → PPi + Orotidylic acid | cytosol | 2.4.2.10 | peg.136 | -
rxn00710: Orotidine-5'-phosphate carboxy-lyase | H+ + Orotidylic acid → CO2 + UMP | cytosol | 4.1.1.23 | peg.136 | -
rxn00119: ATP:nucleoside-phosphate phosphotransferase | ATP + UMP ⇌ ADP + UDP | cytosol | 2.7.4.4 | peg.46 | -
rxn01521: 5'-nucleotidase (dUMP) | H2O + dUMP → Phosphate + H+ + Deoxyuridine | cytosol | 3.1.3.5 | peg.488 | -
rxn00707: ITP:cytidine 5'-phosphotransferase | ITP + Cytidine ⇌ CMP + IDP | cytosol | 2.7.1.48 | peg.176 | -
rxn06076: 2'-Deoxycytidine diphosphate:oxidized-thioredoxin 2'-oxidoreductase | CDP + trdrd → H2O + dCDP + trdox | cytosol | 1.17.4.1 | peg.837 and peg.838 | -
rxn01520: 5,10-Methylenetetrahydrofolate:dUMP C-methyltransferase | 5-10-Methylenetetrahydrofolate + dUMP → dTMP + Dihydrofolate | cytosol | 2.1.1.45 | GAPFILLING | -

Genes: peg.837, peg.838, peg.136, peg.46, peg.488, peg.176, GAPFILLING